378_genome (pavan-kumar-s/community_modelling): 2,4,6-trichlorophenol degradation
Organism: an organism or community that the file does not name
3 reactions and 1 gene.

1. 3-oxoadipate:NAD+ oxidoreductase (rxn02141_c0), EC 1.3.1.32
   H+ + NADH + Maleylacetate → NAD + 3-Oxoadipate  (cytosol)
   Genes: NODE_1_2214912_2216345

2. 3-oxoadipate:NADP+ oxidoreductase (rxn02142_c0), EC 1.3.1.32
   H+ + NADPH + Maleylacetate → NADP + 3-Oxoadipate  (cytosol)
   Genes: NODE_1_2214912_2216345

3. maleylacetate reductase (rxn16086_c0), EC 1.3.1.32
   H+ + NADH + 5-Methylmaleylacetate → NAD + 2-Methyl-3-oxoadipate  (cytosol)
   Genes: NODE_1_2214912_2216345